organ_specific_metabolic_network_Muscle_Skeletal (cfoguet/cobrafunctions): Reactions with no subsystem (part 2 of 7)
Organism: an organism or community that the file does not name
1402 reactions and 996 genes.

219. Nucleoside-Diphosphate Kinase (ATP:dUDP)
   ATP + dUDP <-> ADP + Deoxyuridine triphosphate  (cytosol)
   Genes: 4833 or 10201

220. 2-Deoxyadenosine 5-Diphosphate:Oxidized-Thioredoxin 2-Oxidoreductase
   Deoxyuridine triphosphate + H2O + Oxidized Thioredoxin <-> Reduced Thioredoxin + Uridine triphosphate  (cytosol)
   Genes: 50484 and 6240 and 6241

221. Ribonucleoside-Diphosphate Reductase (ADP)
   ADP + Reduced Thioredoxin -> dADP + H2O + Oxidized Thioredoxin  (cytosol)
   Genes: (6240 and 6241) or 50484

222. 2-Deoxyadenosine 5-Diphosphate:Oxidized-Thioredoxin 2-Oxidoreductase
   Deoxyadenosine triphosphate + H2O + Oxidized Thioredoxin -> ATP + Reduced Thioredoxin  (cytosol)
   Genes: 50484 and 6240 and 6241

223. CTP Synthase (NH3)
   ATP + Ammonia + Uridine triphosphate -> ADP + Cytidine triphosphate + 2 Hydrogen Ion + Phosphate  (cytosol)
   Genes: 1503 or 56474

224. Biomass maintenance reaction without replication precursors
   0.683 L-Alanine + 0.3415 L-Arginine + 0.4326 L-Asparagine + 0.4326 L-Aspartic acid + 34.8281 ATP + 0.003572 Cholesterol + 1e-06 Cardiolipin + 0.0157 Cytidine triphosphate + 0.1606 L-Cysteine + 0.5379 L-Glutamine + 0.5379 L-Glutamic acid + 0.7627 Glycine + 0.14703 "Glycogen, Structure 2 (Glycogenin-1,6-{7[1,4-Glc], 4[1,4-Glc]})" + 0.01596 Guanosine triphosphate + 26.7763 H2O + 0.1935 L-Histidine + 0.3358 L-Isoleucine + 0.6603 L-Leucine + 0.6375 L-Lysine + 0.1423 L-Methionine + 1e-06 1-Phosphatidyl-1D-Myo-Inositol + 7e-06 Phosphatidylcholine + 4e-06 Phosphatidylethanolamine + 0.2561 L-Phenylalanine + 0.4155 L-Proline + 1e-06 Phosphatidylserine + 0.3984 L-Serine + 1e-06 Sphingomyelin + 6.9e-05 Triglyceride + 0.4269 L-Threonine + 0.043 L-Tryptophan + 0.1651 L-Tyrosine + 0.009982 Uridine triphosphate + 0.4781 L-Valine -> 34.8178 ADP + 34.8178 Hydrogen Ion + 34.8178 Phosphate + 0.0705 Pyrophosphate  (cytosol)

225. Palmitoyl Coenzyme A Hydrolase
   H2O + Stearoyl-CoA <-> CoA + Hydrogen Ion + Stearic acid  (cytosol)
   Genes: 641372 or 641371 or 570

226. RE0565C
   Hydrogen Ion + Malonyl-CoA + Stearoyl-CoA -> 3-Oxoeicosanoyl Coenzyme A + CO2 + CoA  (cytosol)
   Genes: 6785 or 79071 or 60481 or 54898

227. RE0566C
   3-Oxoeicosanoyl Coenzyme A + Hydrogen Ion + NADPH <-> 3-Hydroxyeicosanoyl Coenzyme A + NADP  (cytosol)

228. RE0567C
   3-Hydroxyeicosanoyl Coenzyme A <-> (2E)-Eicosenoyl Coenzyme A + H2O  (cytosol)

229. RE0568C
   (2E)-Eicosenoyl Coenzyme A + Hydrogen Ion + NADPH <-> Eicosanoyl-CoA + NADP  (cytosol)
   Genes: 9045

230. Carnitine Transferase
   Eicosanoyl-CoA + L-Carnitine <-> Eicosanoylcarnitine + CoA  (cytosol)
   Genes: 1375 or 1374 or 1375 or 1375 or 1375 or 126129

231. Palmitoyl Coenzyme A Hydrolase
   Eicosanoyl-CoA + H2O <-> Arachidic acid + CoA + Hydrogen Ion  (cytosol)
   Genes: 641372 or 641371 or 570

232. Palmitoyl Coenzyme A Hydrolase
   H2O + Tetracosanoyl-CoA <-> CoA + Hydrogen Ion + Tetracosanoic acid  (cytosol)
   Genes: 641372 or 641371 or 570

233. Steryl-Sulfatase
   Cholesterol sulfate + H2O <-> Cholesterol + Hydrogen Ion + Sulfate  (cytosol)
   Genes: 412

234. Steroid Sulfotransferase
   Cholesterol + Phosphoadenosine phosphosulfate -> Cholesterol sulfate + Hydrogen Ion + "Adenosine 3',5'-diphosphate"  (cytosol)
   Genes: 6820 or 6818

235. Diamine N-Acetyltransferase
   Acetyl-CoA + Spermidine <-> N1-Acetylspermidine + CoA + Hydrogen Ion  (cytosol)

236. Dopamine Beta-Monooxygenase
   H2O + Hydrogen Ion + "(S)-2,3,4,5-Tetrahydropiperidine-2-carboxylate" <-> Allysine  (cytosol)

237. L-2-Aminoadipate-6-Semialdehyde:NAD+ 6-Oxidoreductase Lysine Degradation
   Allysine + H2O + NAD -> Aminoadipic acid + 2 Hydrogen Ion + NADH  (cytosol)
   Genes: 501

238. RE1303C
   Hydrogen Ion + NADPH + Oxygen + Vitamin D3 -> Calcidiol + H2O + NADP  (cytosol)

239. Aldehyde Reductase
   NAD + Sorbitol <-> D-Glucose + Hydrogen Ion + NADH  (cytosol)

240. Hexokinase
   D-Glucose + Inosine triphosphate -> Glucose 6-phosphate + Hydrogen Ion + IDP  (cytosol)
   Genes: 2645 or 3098 or 3099 or 3101

241. Myo-Inositol-1-Phosphate Synthase
   Glucose 6-phosphate -> Inositol phosphate  (cytosol)
   Genes: 51477

242. Myo-Inositol 1-Phosphatase
   H2O + Inositol phosphate -> myo-Inositol + Phosphate  (cytosol)
   Genes: 3612 or 3613 or 8776 or 8898

243. Phospholipase D
   H2O + 1-Phosphatidyl-1D-Myo-Inositol <-> Hydrogen Ion + myo-Inositol + Phosphatidate  (cytosol)
   Genes: 5338

244. RE1807C
   H2O + NADP + "3a,7a-Dihydroxy-5b-cholestan-26-al" <-> "3a,7a-Dihydroxycoprostanic acid" + 2 Hydrogen Ion + NADPH  (cytosol)

245. "3Alpha, 7Alpha-Dihydroxy-5Beta-Cholestan-26-Al:NAD+ Oxidoreductase Bile Acid Biosynthesis"
   H2O + NAD + "3a,7a-Dihydroxy-5b-cholestan-26-al" <-> "3a,7a-Dihydroxycoprostanic acid" + 2 Hydrogen Ion + NADH  (cytosol)
   Genes: 224 or 217 or 219 or 223 or 501

246. Pyruvate Kinase
   dTDP + Hydrogen Ion + Phosphoenolpyruvic acid <-> Thymidine 5'-triphosphate + Pyruvic acid  (cytosol)
   Genes: 5315

247. Nucleoside-Diphosphate Kinase (ATP:dTDP)
   ATP + dTDP <-> ADP + Thymidine 5'-triphosphate  (cytosol)
   Genes: 4833

248. D-Lactate Dehydrogenase
   D-Lactic acid + NAD <-> Hydrogen Ion + NADH + Pyruvic acid  (cytosol)
   Genes: 197257 or 197257

249. RE3237C
   H2O + Nervonyl CoA <-> CoA + Hydrogen Ion + Nervonic acid  (cytosol)

250. RE3245C
   H2O + Oleoyl-CoA <-> CoA + Hydrogen Ion + Oleic acid  (cytosol)

251. Carbonyl Reductase (NADPH)
   "10,11-Dihydro-12-Oxo-Ltb4" + Hydrogen Ion + NADPH <-> "10,11-Dihydro-Leukotriene B4" + NADP  (cytosol)
   Genes: 874 or 873

252. RE3431C
   "10,11-Dihydro-Leukotriene B4" <-> "10,11-Dihydro-12-Epi-Leukotriene B4"  (cytosol)

253. Carbonyl Reductase (NADPH)
   "10,11-Dihydro-12-Epi-Leukotriene B4" + NADP <-> "10,11-Dihydro-12-Oxo-Ltb4" + Hydrogen Ion + NADPH  (cytosol)
   Genes: 10901 or 873 or 874

254. Production of Glutaryl Carnitine
   L-Carnitine + Glutaryl-CoA + Hydrogen Ion <-> Glutaryl Carnitine + CoA  (cytosol)
   Genes: 1374 or 1375 or 126129

255. "5, 10-Methylenetetrahydrofolatereductase (NADPH)"
   2 Hydrogen Ion + "5,10-Methylene-THF" + NADPH -> 5-Methyltetrahydrofolic acid + NADP  (cytosol)
   Genes: 4524

256. 5-Methyltetrahydrofolate:NAD+ Oxidoreductase / Ec:1.5.1.20
   5-Methyltetrahydrofolic acid + NAD <-> 2 Hydrogen Ion + "5,10-Methylene-THF" + NADH  (cytosol)
   Genes: 4524

257. Formation of Homocitrulline
   Carbamoyl phosphate + L-Lysine <-> Hydrogen Ion + Homocitrulline + Phosphate  (cytosol)

258. Coproporphyrinogen Oxidase (O2 Required)
   Coproporphyrinogen III + 2 Hydrogen Ion + Oxygen -> 2 CO2 + 2 H2O + Protoporphyrinogen IX  (cytosol)
   Genes: 1371

259. Protoporphyrinogen Oxidase (Aerobic)
   1.5 Oxygen + Protoporphyrinogen IX -> 3 H2O + Protoporphyrin IX  (cytosol)

260. "Ferrochelatase, Cytosol"
   Fe2+ + Protoporphyrin IX -> 2 Hydrogen Ion + Heme  (cytosol)

261. FMN Adenylyltransferase
   ATP + Flavin Mononucleotide + Hydrogen Ion -> FAD + Pyrophosphate  (cytosol)
   Genes: 80308 or 80308

262. Glucose 6-Phosphate Dehydrogenase
   Glucose 6-phosphate + NADP <-> 6-Phosphonoglucono-D-lactone + Hydrogen Ion + NADPH  (cytosol)
   Genes: 9563 or 2539

263. 6-Phosphogluconolactonase
   3 6-Phosphonoglucono-D-lactone + 3 H2O -> 3 6-Phosphogluconic acid + 3 Hydrogen Ion  (cytosol)
   Genes: 25796

264. Phosphogluconate Dehydrogenase
   3 6-Phosphogluconic acid + 3 NADP -> 3 CO2 + 3 NADPH + 3 D-Ribulose 5-phosphate  (cytosol)
   Genes: 5226

265. Ribulose 5-Phosphate 3-Epimerase
   2 D-Ribulose 5-phosphate <-> 2 Xylulose 5-phosphate  (cytosol)
   Genes: 6120 or 6120

266. Ribulose 5-Phosphate 3-Epimerase
   D-Ribulose 5-phosphate <-> Xylulose 5-phosphate  (cytosol)
   Genes: 6120 or 6120

267. Transketolase
   D-Ribose 5-phosphate + Xylulose 5-phosphate <-> Glyceraldehyde 3-Phosphate + D-Sedoheptulose 7-phosphate  (cytosol)
   Genes: 7086 or 84076 or 8277

268. ATP:Sedoheptulose 7-Phosphate 1-Phosphotransferase
   ATP + D-Sedoheptulose 7-phosphate -> "Sedoheptulose 1,7-bisphosphate" + ADP + Hydrogen Ion  (cytosol)
   Genes: 5211

269. Carboxylic Acid Dissociation
   CO2 + H2O <-> Hydrogen Ion + Hydrogen carbonate  (cytosol)
   Genes: 763 or 11238

270. Methenyltetrahydrofolate Cyclohydrolase
   H2O + "5,10-Methenyltetrahydrofolic acid" <-> 10-Formyltetrahydrofolate + Hydrogen Ion  (cytosol)
   Genes: 25902 or 10797

271. Orotidine-5'-Phosphate Decarboxylase
   Hydrogen Ion + Orotidylic acid -> CO2 + Uridine 5'-monophosphate  (cytosol)
   Genes: 7372

272. 5'-Nucleotidase (UMP)
   H2O + Uridine 5'-monophosphate -> Phosphate + Uridine  (cytosol)
   Genes: 4907

273. Phosphopantothenoylcysteine Decarboxylase
   4-Phosphopantothenoylcysteine + Hydrogen Ion -> CO2 + Pantetheine 4'-phosphate  (cytosol)
   Genes: 60490

274. Phosphatase (Pan4P)
   H2O + Pantetheine 4'-phosphate -> Phosphate + Palmityl-CoA  (cytosol)

275. (R)-Pantetheine Amidohydrolase
   H2O + Palmityl-CoA -> Cysteamine + Pantothenic acid  (cytosol)
   Genes: (8876 and 8875 and 55350) or (8876 and 8875 and 55350) or (8876 and 8875 and 55350) or (8876 and 55350 and 8875) or (8875 and 8876 and 55350) or (8876 and 55350 and 8875)

276. Cysteamine:Oxygen Oxidoreductase
   Cysteamine + Oxygen -> Hydrogen Ion + Hypotaurine  (cytosol)
   Genes: 84890

277. Phosphopantetheine Adenylyltransferase (Ec 2.7.7.3)
   ATP + Hydrogen Ion + Pantetheine 4'-phosphate -> Dephospho-CoA + Pyrophosphate  (cytosol)

278. Dephospho Coenzyme A Kinase
   ATP + Dephospho-CoA -> ADP + CoA + Hydrogen Ion  (cytosol)
   Genes: 80347

279. Uroporphyrinogen Decarboxylase (Uroporphyrinogen Iii)
   4 Hydrogen Ion + Uroporphyrinogen III -> 4 CO2 + Coproporphyrinogen III  (cytosol)
   Genes: 7389

280. RE3052C
   Coproporphyrinogen III -> Coproporphyrin III + 6 Hydrogen Ion  (cytosol)

281. Oxalosuccinate:NADP+ Oxidoreductase (Decarboxylating) Ec:1.1.1.42
   Oxalosuccinic acid + Hydrogen Ion -> Oxoglutaric acid + CO2  (cytosol)
   Genes: 3417

282. Isoleucine Transaminase
   Oxoglutaric acid + L-Isoleucine <-> 3-Methyl-2-Oxovaleric Acid + L-Glutamic acid  (cytosol)
   Genes: 587

283. Leucine Transaminase
   Oxoglutaric acid + L-Leucine <-> Ketoleucine + L-Glutamic acid  (cytosol)
   Genes: 587

284. RE1266C
   Ketoleucine + Oxygen -> 3-Hydroxyisovaleric acid + CO2 + Hydrogen Ion  (cytosol)

285. Isocitrate:NADP+ Oxidoreductase (Decarboxylating) Ec:1.1.1.42
   Isocitric acid + NADP <-> Oxalosuccinic acid + Hydrogen Ion + NADPH  (cytosol)
   Genes: 3417 or 3418

286. Alcohol Dehydrogenase (Methanol)
   Methanol + NAD <-> Formaldehyde + Hydrogen Ion + NADH  (cytosol)
   Genes: 124 or 131 or 130 or (125 and 124) or (125 and 126) or 128 or 127 or (126 and 124) or 125 or 137872 or 284273 or 126 or 284273

287. RE2130C
   Dopamine + Formaldehyde <-> Norsalsolinol + H2O  (cytosol)

288. Fldact
   Formaldehyde + Tetrahydrofolic acid -> H2O + "5,10-Methylene-THF"  (cytosol)

289. "Glycine Hydroxymethyltransferase, Reversible"
   L-Serine + Tetrahydrofolic acid <-> Glycine + H2O + "5,10-Methylene-THF"  (cytosol)
   Genes: 6472 or 6470

290. Leukotriene D4 Dipeptidase
   H2O + Leukotriene D4 <-> Glycine + Leukotriene E4  (cytosol)

291. Phosphoribosylglycinamide Synthase
   ATP + Glycine + 5-Phosphoribosylamine -> ADP + Glycineamideribotide + Hydrogen Ion + Phosphate  (cytosol)
   Genes: 2618 or 2618

292. Cytosine Deaminase
   Cytosine + H2O + Hydrogen Ion -> Ammonia + Uracil  (cytosol)

293. Uracil Phosphoribosyltransferase
   Phosphoribosyl pyrophosphate + Uracil -> Pyrophosphate + Uridine 5'-monophosphate  (cytosol)
   Genes: 139596

294. Galactose-1-Phosphate Uridylyltransferase
   D-galactopyranose 1-phosphate + Hydrogen Ion + Uridine triphosphate <-> Pyrophosphate + Uridine diphosphategalactose  (cytosol)
   Genes: 126792

295. Lactosylceramide 4-Alpha-Galactosyltransferase
   Galactosyl Glucosyl Ceramide + Uridine diphosphategalactose -> Hydrogen Ion + Trihexosylceramide (d18:1/12:0) + Uridine 5'-diphosphate  (cytosol)
   Genes: 53947

296. L-Lactate Dehydrogenase
   L-Lactic acid + NAD <-> Hydrogen Ion + NADH + Pyruvic acid  (cytosol)
   Genes: 3939 or 3945 or 197257

297. Malate Dehydrogenase
   L-Malic acid + NAD <-> Hydrogen Ion + NADH + Oxalacetic acid  (cytosol)
   Genes: 4191 or 4190

298. Ornithine Decarboxylase
   Hydrogen Ion + Ornithine -> CO2 + Putrescine  (cytosol)
   Genes: 4953

299. Putrescine Acetyltransferase
   Acetyl-CoA + Putrescine -> N-Acetylputrescine + CoA + Hydrogen Ion  (cytosol)
   Genes: 6303 or 112483

300. N-Acetylputrescine: Oxygen Oxireductase (Deaminating)
   N-Acetylputrescine + H2O + Oxygen -> Hydrogen peroxide + N4-Acetylaminobutanal + Ammonia  (cytosol)
   Genes: 4128 or 4129

301. N4-Acetylaminobutanal:NAD+ Oxidoreductase
   H2O + N4-Acetylaminobutanal + NAD -> 4-Acetamidobutanoic acid + 2 Hydrogen Ion + NADH  (cytosol)
   Genes: 8854 or 501 or 216 or 224 or 8854 or 223 or 8854

302. Pyruvate Kinase
   ADP + Hydrogen Ion + Phosphoenolpyruvic acid -> ATP + Pyruvic acid  (cytosol)
   Genes: 5315 or 5313 or 5315 or 5313 or 5315

303. D-Glyceraldehyde:NAD+ Oxidoreductase Ec:1.2.1.3
   Glyceraldehyde + H2O + NAD <-> Glyceric acid + 2 Hydrogen Ion + NADH  (cytosol)
   Genes: 224 or 217 or 219 or 223 or 501

304. ATP:(R)-Glycerate 3-Phosphotransferase Ec:2.7.1.31
   ATP + Glyceric acid -> (2R)-2-Hydroxy-3-(phosphonatooxy)propanoate + ADP + Hydrogen Ion  (cytosol)
   Genes: 132158

305. DCMP Deaminase
   dCMP + H2O + Hydrogen Ion <-> dUMP + Ammonia  (cytosol)
   Genes: 1635

306. ATP:dUMP Phosphotransferase
   ATP + dUMP <-> ADP + dUDP  (cytosol)

307. Thymidylate Synthase
   dUMP + "5,10-Methylene-THF" -> Dihydrofolic acid + 5-Thymidylic acid  (cytosol)
   Genes: 7298

308. Dihydrofolate:NAD+ Oxidoreductase
   Dihydrofolic acid + NAD <-> Folic acid + NADH  (cytosol)
   Genes: 1719

309. Folate Reductase
   Folic acid + NADPH -> Dihydrofolic acid + NADP  (cytosol)
   Genes: 1719

310. Cholesterol 25-Hydroxylase
   Cholesterol + Hydrogen Ion + NADPH + Oxygen -> H2O + NADP + 27-Hydroxycholesterol  (cytosol)
   Genes: 9023

311. 3 (Or 17)Alpha-Hydroxysteroid Dehydrogenase
   Androstanedione + Hydrogen Ion + NADPH -> Androsterone + NADP  (cytosol)
   Genes: 1646 or 1645 or 8644 or 1109

312. "N, N-Dimethylglycine:Electron-Transfer Flavoprotein Oxidoreductase (Demethylating)"
   Formaldehyde + Hydrogen Ion + NADPH + Sarcosine <-> Dimethylglycine + H2O + NADP  (cytosol)
   Genes: 55066 or 29958

313. HMR_4782
   4-Hydroxyproline + Hydrogen Ion + Oxygen -> Pyrroline hydroxycarboxylic acid + 2 H2O  (cytosol)

314. (R)-4-Hydroxyphenyllactate Dehydrogenase
   4-Hydroxyphenylpyruvic acid + Hydrogen Ion + NADH -> Hydroxyphenyllactic acid + NAD  (cytosol)

315. "Aldo-Keto Reductase Family 1, Member C4 (Chlordecone Reductase"
   Hydrogen Ion + NADH + "7a,12a-Dihydroxy-5b-cholestan-3-one" -> NAD + "5-b-Cholestane-3a ,7a ,12a-triol"  (cytosol)
   Genes: 1109

316. "3Alpha, 7Alpha, 12Alpha-Trihydroxy-5Beta-Cholestane:NADP+ Oxidoreductase (B-Specific)"
   NADP + "5-b-Cholestane-3a ,7a ,12a-triol" <-> Hydrogen Ion + NADPH + "7a,12a-Dihydroxy-5b-cholestan-3-one"  (cytosol)
   Genes: 1109

317. NAD (P)H Biliverdin Reductase
   Biliverdin + Hydrogen Ion + NADPH -> Bilirubin + NADP  (cytosol)
   Genes: 645 or 644

318. Carbonyl Reductase [NADPH] 1
   Hydrogen Ion + NADPH + Prostaglandin E2 -> NADP + Prostaglandin F2a  (cytosol)
   Genes: 873

319. Prostaglandin-F Synthase
   NADP + Prostaglandin F2a <-> Hydrogen Ion + NADPH + Prostaglandin H2  (cytosol)

320. Fatty-Acyl Coenzyme A Synthase (N-C12:0CoA)
   Decanoyl-CoA (n-C10:0CoA) + 3 Hydrogen Ion + Malonyl-CoA + 2 NADPH -> CO2 + CoA + Lauroyl-CoA + H2O + 2 NADP  (cytosol)
   Genes: 2194 or ((2194 and 79071) and 60481 and 54898)

321. Production of Dodecanoylcarnitine
   L-Carnitine + Lauroyl-CoA <-> CoA + Lauroyl Carnitine  (cytosol)
   Genes: 1374 or 1375 or 126129

322. Carnitine O-Palmitoyltransferase
   Dodecanoylcarnitine + CoA <-> L-Carnitine + Lauroyl-CoA  (cytosol)
   Genes: 1374 or 126129 or 1375

323. Carnitine O-Palmitoyltransferase
   L-Carnitine + (2E)-Hexadecenoyl-CoA <-> CoA + Trans-Hexadec-2-Enoyl Carnitine  (cytosol)
   Genes: 126129 or 1375 or 1375 or 1375 or 1374 or 1375

324. Carnitine C22:6 Transferase
   Cervonyl Coenzyme A + L-Carnitine <-> Docosahexaenoylcarnitine + CoA  (cytosol)
   Genes: 126129 or 1375 or 1374 or 1375 or 1375 or 1375

325. Carnitine O-Palmitoyltransferase
   L-Carnitine + "Docosa-4,7,10,13,16-pentaenoyl CoA" <-> CoA + "4Z,7Z,10Z,13Z,16Z-Docosapentaenoylcarnitine"  (cytosol)
   Genes: 1375 or 1375 or 1375 or 126129 or 1374 or 1375

326. Dmnoncoacrncpt1
   L-Carnitine + "4,8 Dimethylnonanoyl Coenzyme A" <-> CoA + "4,8-Dimethylnonanoyl Carnitine"  (cytosol)

327. Carnitine O-Palmitoyltransferase
   L-Carnitine + Linoleoyl-CoA <-> CoA + Linoleyl carnitine  (cytosol)
   Genes: 1375 or 1375 or 1375 or 126129 or 1374 or 1375

328. Carnitine O-Palmitoyltransferase
   L-Carnitine + Alpha-Linolenoyl-CoA <-> CoA + Alpha-linolenyl carnitine  (cytosol)
   Genes: 1375 or 1375 or 1375 or 126129 or 1374 or 1375

329. Carnitine O-Palmitoyltransferase
   L-Carnitine + Stearidonoyl CoA <-> CoA + "6Z,9Z,12Z,15Z-Octadecatetraenoylcarnitine"  (cytosol)
   Genes: 1375 or 1375 or 1375 or 126129 or 1374 or 1375

330. Carnitine O-Palmitoyltransferase
   L-Carnitine + "(9Z,12Z,15Z,18Z,21Z)-Tetracosapentaenoyl Coenzyme A" <-> CoA + "9Z,12Z,15Z,18Z,21Z-Tetracosapentaenoylcarnitine"  (cytosol)
   Genes: 1375 or 1375 or 1375 or 126129 or 1374 or 1375

331. Carnitine O-Palmitoyltransferase
   L-Carnitine + "Tetracosapentaenoyl coenzyme A, n-6" <-> CoA + "6Z,9Z,12Z,15Z,18Z-Tetracosapentaenoylcarnitine"  (cytosol)
   Genes: 1375 or 1375 or 1375 or 126129 or 1374 or 1375

332. Carnitine O-Palmitoyltransferase
   L-Carnitine + Tetracosatetraenoyl CoA <-> CoA + "9Z,12Z,15Z,18Z-Tetracosatetraenoylcarnitine"  (cytosol)
   Genes: 1375 or 1375 or 1375 or 126129 or 1374 or 1375

333. Production of Decanoylcarnitine
   L-Carnitine + Decanoyl-CoA (n-C10:0CoA) <-> Decanoylcarnitine + CoA  (cytosol)
   Genes: 1374 or 1375 or 126129

334. Production of Sebacoylcarnitine
   L-Carnitine + Sebacoyl Coenzyme A <-> Sebacoyl Carnitine + CoA  (cytosol)
   Genes: 1374 or 1375 or 126129

335. Production of 3-Ohdecanoylcarnitinec
   (S)-Hydroxydecanoyl-CoA + L-Carnitine <-> 3-Hydroxydecanoylcarnitine + CoA  (cytosol)
   Genes: 1374 or 1375 or 126129

336. Production of 3-Ohdodecanoylcarnitinec
   (S)-3-Hydroxydodecanoyl-CoA + L-Carnitine <-> 3-Hydroxydodecanoylcarnitine + CoA  (cytosol)
   Genes: 1374 or 1375 or 126129

337. Production of 3-Hydroxytetradecenoyl Carnitine
   3-Hydroxy Tetradecenoyl-7 Coenzyme A + L-Carnitine <-> 3-Hydroxy Tetradecenoyl-7-Carnitine + CoA  (cytosol)
   Genes: 1374 or 1375 or 126129

338. Production of 3-Hydroxytetradeca Dienoyl Carnitine
   "3-Hydroxy Trans5,8Tetradecadienoyl Coenzyme A" + L-Carnitine <-> "3-Hydroxy Trans5,8Tetradecadienoyl Carnitine" + CoA  (cytosol)
   Genes: 1374 or 1375 or 126129

339. Production of 3-Hydroxytetradecanoylcarnitine
   (S)-3-Hydroxytetradecanoyl-CoA + L-Carnitine <-> 3-Hydroxy-Tetradecanoyl Carnitine + CoA  (cytosol)
   Genes: 1374 or 1375 or 126129

340. Production of 3-Hydroxyhexadecenoylcarnitine
   3-Hydroxyhexadecenoyl Coenzyme A + L-Carnitine <-> 3-Hydroxyhexadecenoylcarnitine + CoA  (cytosol)
   Genes: 1374 or 1375 or 126129

341. Production of 3-Hydroxy Hexadecadienoyl Carnitine
   "3-Hydroxy Trans7,10-Hexadecadienoyl Coenzyme A" + L-Carnitine <-> "3-Hydroxy Trans7,10-Hexadecadienoyl Carnitine" + CoA  (cytosol)
   Genes: 1374 or 1375 or 126129

342. Production of Hexadecanedioylcarnitine
   L-Carnitine + Hexadecanedioyl Coenzyme A <-> Hexadecanedioic Acid Mono-L-Carnitine Ester + CoA  (cytosol)
   Genes: 1374 or 1375 or 126129

343. Production of 3-Hydroxyhexadecanoylcarnitinec
   3-Hydroxyhexadecanoyl Coenzyme A + L-Carnitine <-> 3-Hydroxyhexadecanoylcarnitine + CoA  (cytosol)
   Genes: 1374 or 1375 or 126129

344. Production of 3-Hydroxyoctadecadienoylcarnitine
   3-Hydroxyoctadecadienoyl Coenzyme A + L-Carnitine <-> 3-Hydroxyoctadecadienoylcarnitine + CoA  (cytosol)
   Genes: 1374 or 1375 or 126129

345. Production of 3-Hydroxyoctadecanoylcarnitine
   (S)-3-Hydroxyoctadecanoyl Coenzyme A + L-Carnitine <-> 3-Hydroxyoctadecanoyl Carnitine + CoA  (cytosol)
   Genes: 1374 or 1375 or 126129

346. Production of Propionylcarnitine
   L-Carnitine + Propionyl-CoA <-> CoA + Propionylcarnitine  (cytosol)
   Genes: 1374 or 1375 or 126129

347. Production of Butyrylcarnitine
   Butyryl-CoA + L-Carnitine <-> Butyrylcarnitine + CoA  (cytosol)
   Genes: 1374 or 1375 or 126129

348. Production of 3-Hydroxybytyryl Carnitinec
   3-Hydroxybutyryl-CoA + L-Carnitine <-> 3-Hydroxy Butyryl Carnitine + CoA  (cytosol)
   Genes: 1374 or 1375 or 126129

349. Production of Isovalerylcarnitine
   L-Carnitine + Isovaleryl-CoA <-> CoA + Isovaleryl Carnitine  (cytosol)
   Genes: 1374 or 1375 or 126129

350. Production of Tiglylcarnitine
   Tiglyl-CoA + L-Carnitine <-> Tiglyl Carnitine + CoA  (cytosol)
   Genes: 1374 or 1375 or 126129

351. Production of Hexanoylcarnitine
   L-Carnitine + Hexanoyl-CoA <-> Hexanoyl Carnitine + CoA  (cytosol)
   Genes: 1374 or 1375 or 126129

352. Production of Adipoylcarnitine
   Adipoyl Coenzyme A + L-Carnitine <-> Adipoyl Carnitine + CoA  (cytosol)
   Genes: 1374 or 1375 or 126129

353. Production of Octanoylcarnitine
   L-Carnitine + Octanoyl-CoA <-> L-Octanoylcarnitine + CoA  (cytosol)
   Genes: 1374 or 1375 or 126129

354. Production of Suberylcarnitine
   L-Carnitine + Suberyl Coenzyme A <-> Suberyl Carnitine + CoA  (cytosol)
   Genes: 1374 or 1375 or 126129

355. Formation of Dodecanedioyl Carnitine
   Dodecanedioyl Coenzyme A + L-Carnitine <-> Dodecanedioyl Carnitine + CoA  (cytosol)
   Genes: 1374 or 1375 or 126129

356. Malonylcoa->Malonylcarnitine
   L-Carnitine + Malonyl-CoA <-> Malonyl Carnitine + CoA  (cytosol)
   Genes: 1374 or 1375 or 126129

357. Succ->C4Dcc
   L-Carnitine + Succinyl-CoA <-> Succinyl Carnitine + CoA  (cytosol)
   Genes: 1374 or 1375 or 126129

358. (3-Hydroxyisovalerylcoa->3-Hydroxyisovalerylcarnitine)
   3-Hydroxyisovaleryl Coenzyme A + L-Carnitine <-> 3-Hydroxy-Isovaleryl Carnitine + CoA  (cytosol)
   Genes: 1374 or 1375 or 126129

359. Carnitine Fatty-Acyl Transferase
   L-Carnitine + Heptadecanoyl Coenzyme A <-> CoA + Heptadecanoyl carnitine  (cytosol)
   Genes: 1375 or 1375 or 1374 or 126129 or 1375

360. Carnitine Fatty-Acyl Transferase
   L-Carnitine + Pentadecanoyl Coenzyme A <-> CoA + Pentadecanoylcarnitine  (cytosol)
   Genes: 1375 or 1375 or 1375 or 1374 or 126129 or 1375

361. Carnitine O-Acetyltransferase
   Acetyl-CoA + L-Carnitine <-> L-Acetylcarnitine + CoA  (cytosol)
   Genes: 1384

362. Glycine Hydroxymethyltransferase
   "3-Hydroxy-N6,N6,N6-trimethyl-L-lysine" + Hydrogen Ion -> 4-Trimethylammoniobutanal + Glycine  (cytosol)
   Genes: 6470 or 6470

363. 4-Trimethylaminobutyraldehyde Dehydrogenase
   4-Trimethylammoniobutanal + H2O + NAD -> 4-Trimethylammoniobutanoic acid + 2 Hydrogen Ion + NADH  (cytosol)
   Genes: 223

364. "4-Trimethylammoniobutanoate, 2-Oxoglutarate:Oxygen Oxidoreductase (3-Hydroxylating)"
   4-Trimethylammoniobutanoic acid + Oxoglutaric acid + Oxygen -> CO2 + L-Carnitine + Succinic acid  (cytosol)
   Genes: 8424

365. Activation of Succinate
   ATP + CoA + Succinic acid -> AMP + Pyrophosphate + Succinyl-CoA  (cytosol)

366. Glutamate Decarboxylase
   L-Glutamic acid + Hydrogen Ion -> gamma-Aminobutyric acid + CO2  (cytosol)
   Genes: 2571 or 2572 or 2571

367. Formation of Homocarnosine
   gamma-Aminobutyric acid + ATP + L-Histidine -> AMP + Hydrogen Ion + Homocarnosine + Pyrophosphate  (cytosol)

368. RE3110C
   Hydrogen Ion + Malonyl-CoA + Stearidonoyl CoA -> "3-Keto-Eicosa-8,11,14,17-All-Cis-Tetraenoyl Coenzyme A" + CO2 + CoA  (cytosol)
   Genes: 6785 or 79071 or 60481 or 54898

369. RE3112C
   "3-Keto-Eicosa-8,11,14,17-All-Cis-Tetraenoyl Coenzyme A" + Hydrogen Ion + NADPH <-> "3(S)-Hydroxy-All-Cis-8,11,14,17-Eicosatetraenoyl Coenzyme A" + NADP  (cytosol)

370. RE3113C
   "3(S)-Hydroxy-All-Cis-8,11,14,17-Eicosatetraenoyl Coenzyme A" <-> "Eicosa-2E,8Z,11Z,14Z,17Z-Pentaenoyl Coenzyme A" + H2O  (cytosol)

371. Formation of Sulfocysteine
   L-Cysteine + Hydrogen Ion + Sulfite <-> Cysteine-S-sulfate  (cytosol)

372. Formation of Dopamine
   Hydrogen Ion + NADPH + Oxygen + Tyramine -> Dopamine + H2O + NADP  (cytosol)

373. Peroxidase
   Dopamine + Hydrogen peroxide -> Dopamine O-Quinone + 2 H2O  (cytosol)
   Genes: 7173 or 9588

374. Dopamine O-Quinone Cyclization
   Dopamine O-Quinone -> Leukoaminochrome + Hydrogen Ion  (cytosol)

375. Leukoaminochrome Autoxidation
   Leukoaminochrome + Oxygen -> "2,3-Dihydro-1H-Indole-5,6-Dione" + Hydrogen peroxide  (cytosol)

376. RE2675C
   Dihydroceramide + Hydrogen Ion + NADH + Oxygen -> N-Acylsphingosine + 2 H2O + NAD  (cytosol)

377. Ceramide Glucosyltransferase
   N-Acylsphingosine + Uridine diphosphate glucose -> D-Glucosyl-N-Acylsphingosine + Hydrogen Ion + Uridine 5'-diphosphate  (cytosol)
   Genes: 7357

378. Aldose Reductase (Methylglyoxal)
   Hydrogen Ion + Pyruvaldehyde + NADPH -> Hydroxyacetone + NADP  (cytosol)
   Genes: 10327 or 8574 or 10327 or 231

379. Aldose Reductase (Acetol)
   Hydroxyacetone + Hydrogen Ion + NADPH -> "(S)-Propane-1,2-diol" + NADP  (cytosol)
   Genes: 10327 or 8574 or 10327 or 231

380. "Alcohol Dehydrogenase (L-1, 2-Propanediol)"
   "(S)-Propane-1,2-diol" + NAD -> Hydrogen Ion + Lactaldehyde + NADH  (cytosol)
   Genes: 130 or 125 or (125 and 124) or 128 or 126 or 284273 or 137872 or 127 or 124 or (126 and 124) or 284273 or (125 and 126) or 131

381. RE3347C
   FAD + Hydrogen Ion + NADH -> FADH + NAD  (cytosol)

382. Glycerol-3-Phosphate Dehydrogenase (NAD)
   Glycerol 3-phosphate + NAD <-> Dihydroxyacetone phosphate + Hydrogen Ion + NADH  (cytosol)
   Genes: 2819

383. FADH2:NADP+ Oxidoreductase
   FAD + Hydrogen Ion + NADPH -> FADH + NADP  (cytosol)
   Genes: 645

384. Muscle_FAS100COA
   3 Hydrogen Ion + Malonyl-CoA + 2 NADPH + Octanoyl-CoA -> CO2 + CoA + Decanoyl-CoA (n-C10:0CoA) + H2O + 2 NADP  (cytosol)
   Genes: 2194 or ((2194 and 79071) and 60481 and 54898)

385. Muscle_FAS180COA
   3 Hydrogen Ion + Malonyl-CoA + 2 NADPH + Palmityl-CoA -> CO2 + CoA + H2O + 2 NADP + Stearoyl-CoA  (cytosol)
   Genes: 2194 or ((2194 and 79071) and 60481 and 54898)

386. Muscle_DESAT18_3
   Hydrogen Ion + NADH + Oxygen + Stearoyl-CoA -> 2 H2O + NAD + Oleoyl-CoA  (cytosol)
   Genes: 6319

387. Muscle_FAS80COA_L
   Acetyl-CoA + 9 Hydrogen Ion + 3 Malonyl-CoA + 6 NADPH -> 3 CO2 + 3 CoA + 3 H2O + 6 NADP + Octanoyl-CoA  (cytosol)
   Genes: 2194

388. Muscle_DESAT18_10
   Hydrogen Ion + Alpha-Linolenoyl-CoA + NADH + Oxygen -> 2 H2O + NAD + Stearidonoyl CoA  (cytosol)
   Genes: 9415

389. Muscle_DESAT24_1
   Hydrogen Ion + NADH + Oxygen + "(9Z,12Z,15Z,18Z,21Z)-Tetracosapentaenoyl Coenzyme A" -> 2 H2O + NAD + Tetracosahexaenoyl CoA  (cytosol)
   Genes: 9415

390. Muscle_FAS180
   3 Hydrogen Ion + Palmitic acid + Malonyl-CoA + 2 NADPH -> CO2 + CoA + H2O + 2 NADP + Stearic acid  (cytosol)
   Genes: 2194 or ((2194 and 79071) and 60481 and 54898)

391. R Group Phosphotase 1
   ATP + CoA + 0.166 Palmitic acid + 0.166 Palmitoleic acid + 0.166 Stearic acid + 0.333 Oleic acid + 0.166 Muscle_ttdca -> AMP + 0.166 Palmitoleyl CoA + 0.333 Oleoyl-CoA + 0.166 Palmityl-CoA + Pyrophosphate + 0.166 Stearoyl-CoA + 0.166 Tetradecanoyl-CoA  (cytosol)

392. Hydrolysis of Hexadecenoyl Coenzyme A (N-C16:1CoA) to Hexadecanoate
   H2O + Palmityl-CoA -> CoA + Hydrogen Ion + Palmitic acid  (cytosol)

393. R Group Phosphotase 3
   ATP + CoA + 0.166 Palmitic acid + 0.166 Palmitoleic acid + 0.166 Stearic acid + 0.333 Oleic acid + 0.166 Muscle_ttdca -> AMP + 0.166 Palmitoleyl CoA + 0.333 Oleoyl-CoA + 0.166 Palmityl-CoA + Pyrophosphate + 0.166 Stearoyl-CoA + 0.166 Tetradecanoyl-CoA  (cytosol)

394. Fatty Acid Omega-Hydroxylase
   Palmitic acid + NADPH + Oxygen -> H2O + NADP + 16-Hydroxy hexadecanoic acid  (cytosol)
   Genes: 1579

395. Fatty Acid Omega Oxidation (W-Ohc16->C16Dc)
   H2O + 2 NAD + 16-Hydroxy hexadecanoic acid -> 2 Hydrogen Ion + Hexadecanediocacid + 2 NADH  (cytosol)
   Genes: 128 and 224

396. Fatty Acid Intracellular Transport
   0.166 Palmitic acid [cytosol] + 0.166 Palmitoleic acid [cytosol] + 0.166 Stearic acid [cytosol] + 0.333 Oleic acid [cytosol] + 0.166 Muscle_ttdca [cytosol] <-> 0.166 Muscle_hdca [compartment l] + 0.166 Palmitoleic acid [compartment l] + 0.166 Muscle_ocdca [compartment l] + 0.333 Muscle_ocdcea [compartment l] + 0.166 Muscle_ttdca [compartment l]

397. Fatty Acid Intracellular Transport
   0.166 Palmitic acid [cytosol] + 0.166 Palmitoleic acid [cytosol] + 0.166 Stearic acid [cytosol] + 0.333 Oleic acid [cytosol] + 0.166 Muscle_ttdca [cytosol] <-> 0.166 Muscle_hdca [Golgi apparatus] + 0.166 Muscle_hdcea [Golgi apparatus] + 0.166 Muscle_ocdca [Golgi apparatus] + 0.333 Muscle_ocdcea [Golgi apparatus] + 0.166 Muscle_ttdca [Golgi apparatus]

398. Lactaldehyde Dehydrogenase
   H2O + Lactaldehyde + NAD -> 2 Hydrogen Ion + L-Lactic acid + NADH  (cytosol)
   Genes: 218 or 223 or 8854 or 224 or 222 or 8854 or 221 or 216 or 8854 or 501 or 220

399. Tyrosinase: Dopamine Oxidation
   2 Dopamine + Oxygen -> 2 Dopamine O-Quinone + 2 H2O  (cytosol)
   Genes: 7299

400. PROTEIN_BS
   0.6 L-Alanine + 0.377 L-Arginine + 0.2881 L-Asparagine + 0.359 L-Aspartic acid + 0.145 L-Cysteine + 0.322 L-Glutamine + 0.386 L-Glutamic acid + 0.538 Glycine + 0.143 L-Histidine + 0.324 L-Isoleucine + 0.564 L-Leucine + 0.57 L-Lysine + 0.138 L-Methionine + 0.219 L-Phenylalanine + 0.313 L-Proline + 0.43 L-Serine + 0.386 L-Threonine + 0.044 L-Tryptophan + 0.182 L-Tyrosine + 0.416 L-Valine -> Protein (generic placeholder)  (cytosol)

401. Spermidine Synthase
   S-Adenosylmethioninamine + Putrescine -> 5'-Methylthioadenosine + Hydrogen Ion + Spermidine  (cytosol)
   Genes: 6723

402. UDPglucose 4-Epimerase
   Uridine diphosphate glucose <-> Uridine diphosphategalactose  (cytosol)
   Genes: 2582 or 2582

403. UDPglucose-Hexose-1-Phosphate Uridylyltransferase
   D-galactopyranose 1-phosphate + Uridine diphosphate glucose <-> Glucose 1-phosphate + Uridine diphosphategalactose  (cytosol)
   Genes: 2592 or 2592 or 2592

404. Phosphoglucomutase
   Glucose 1-phosphate <-> Glucose 6-phosphate  (cytosol)
   Genes: 5236 or 55276

405. Glucose 6-Phosphate Dehydrogenase
   3 Glucose 6-phosphate + 3 NADP -> 3 6-Phosphonoglucono-D-lactone + 3 Hydrogen Ion + 3 NADPH  (cytosol)
   Genes: 2539

406. 6-Phosphogluconolactonase
   6-Phosphonoglucono-D-lactone + H2O -> 6-Phosphogluconic acid + Hydrogen Ion  (cytosol)
   Genes: 9563

407. Phosphogluconate Dehydrogenase
   6-Phosphogluconic acid + NADP -> CO2 + NADPH + D-Ribulose 5-phosphate  (cytosol)
   Genes: 5226

408. Ribose-5-Phosphate Isomerase
   D-Ribose 5-phosphate <-> D-Ribulose 5-phosphate  (cytosol)
   Genes: 22934

409. Methylenetetrahydrofolate Dehydrogenase (NADP)
   "5,10-Methylene-THF" + NADP <-> "5,10-Methenyltetrahydrofolic acid" + NADPH  (cytosol)
   Genes: 10797

410. Valine Transaminase
   Oxoglutaric acid + L-Valine <-> alpha-Ketoisovaleric acid + L-Glutamic acid  (cytosol)
   Genes: 587

411. Trimethyllysine Dioxygenase
   Oxoglutaric acid + Oxygen + "N6,N6,N6-Trimethyl-L-lysine" -> "3-Hydroxy-N6,N6,N6-trimethyl-L-lysine" + CO2 + Succinic acid  (cytosol)
   Genes: 55217

412. Pantothenate Kinase
   ATP + Pantothenic acid -> D-4'-Phosphopantothenate + ADP + Hydrogen Ion  (cytosol)
   Genes: 79646 or 80025 or 53354 or 53354 or 80025 or 53354 or 80025 or 80025 or 55229

413. Phosphopantothenate-Cysteine Ligase
   D-4'-Phosphopantothenate + ATP + L-Cysteine -> 4-Phosphopantothenoylcysteine + AMP + Hydrogen Ion + Pyrophosphate  (cytosol)
   Genes: 79717

414. (R)-4-Phosphopantothenate:L-Cysteine Ligase Ec:6.3.2.5
   D-4'-Phosphopantothenate + Cytidine triphosphate + L-Cysteine -> 4-Phosphopantothenoylcysteine + Cytidine monophosphate + Hydrogen Ion + Pyrophosphate  (cytosol)
   Genes: 79717

415. "Amylo-1, 6-Glucosidase, 4-Alpha-Glucanotransferase"
   D-Glucose + "Glycogen, Structure 3 (Glycogenin-7[1,4-Glc])" -> Glycogenin-G7G1 + H2O  (cytosol)
   Genes: 178

416. "Amylo-1, 6-Glucosidase, 4-Alpha-Glucanotransferase"
   Glycogenin-G7G1 -> "Phosphorylase-Limit Dextrin (Glycogenin-1,6{4[1,4-Glc], 4[1,4-Glc]})"  (cytosol)
   Genes: 178

417. Glycogen Debranching Enzyme
   "Phosphorylase-Limit Dextrin (Glycogenin-1,6{4[1,4-Glc], 4[1,4-Glc]})" + H2O -> D-Glucose + "Glycogen, Structure 3 (Glycogenin-7[1,4-Glc])"  (cytosol)
   Genes: 178 or 178 or 178 or 178 or 178 or 178

418. Hexokinase (D-Glucose:ATP)
   ATP + D-Glucose -> ADP + Glucose 6-phosphate + Hydrogen Ion  (cytosol)
   Genes: 2645 or 3099 or 3098 or 2645 or 80201 or 3098 or 2645 or 3098 or 3098 or 3101 or 3098

419. Glycogen Phosphorylase (Amyls -> Glc-D)
   "Glycogen, Structure 3 (Glycogenin-7[1,4-Glc])" + 7 H2O -> 7 D-Glucose  (cytosol)
   Genes: 5834 or 5836 or 5837

420. Adenosine Kinase
   Adenosine + Guanosine triphosphate -> AMP + Guanosine diphosphate + Hydrogen Ion  (cytosol)

421. Adenylosuccinate Synthase
   L-Aspartic acid + Guanosine triphosphate + Inosinic acid -> Adenylsuccinic acid + Guanosine diphosphate + 2 Hydrogen Ion + Phosphate  (cytosol)
   Genes: 159 or 122622 or 122622

422. Adenylosuccinate Lyase
   Adenylsuccinic acid -> AMP + Fumaric acid  (cytosol)
   Genes: 158 or 158

423. Fumarase
   Fumaric acid + H2O <-> L-Malic acid  (cytosol)
   Genes: 2184

424. Malic Enzyme (NADP)
   L-Malic acid + NADP -> CO2 + NADPH + Pyruvic acid  (cytosol)
   Genes: 4199

425. GTP Cyclohydrolase I
   Guanosine triphosphate + H2O -> Dihydroneopterin triphosphate + Formic acid + Hydrogen Ion  (cytosol)
   Genes: 2643

426. 6-Pyruvoyltetrahydropterin Synthase
   Dihydroneopterin triphosphate -> Dyspropterin + Triphosphate  (cytosol)
   Genes: 5805

427. Inorganic Triphosphatase
   H2O + Triphosphate -> Hydrogen Ion + Phosphate + Pyrophosphate  (cytosol)

428. Formate Dehydrogenase
   Formic acid + NAD -> CO2 + NADH  (cytosol)
   Genes: 10840

429. Formate-Tetrahydrofolate Ligase
   ATP + Formic acid + Tetrahydrofolic acid -> 10-Formyltetrahydrofolate + ADP + Phosphate  (cytosol)
   Genes: 25902 or 4522

430. Mannose-6-Phosphate Isomerase
   Mannose 6-phosphate <-> Fructose 6-phosphate  (cytosol)
   Genes: 4351

431. GMP Synthase
   ATP + L-Glutamine + H2O + Xanthylic acid -> AMP + L-Glutamic acid + Guanosine monophosphate + 2 Hydrogen Ion + Pyrophosphate  (cytosol)
   Genes: 8833

432. NAD Synthase (Glutamine-Hydrolysing)
   ATP + Nicotinic acid adenine dinucleotide + L-Glutamine + H2O -> AMP + L-Glutamic acid + Hydrogen Ion + NAD + Pyrophosphate  (cytosol)
   Genes: 55191

433. Glutamine Phosphoribosyldiphosphate Amidotransferase
   L-Glutamine + H2O + Phosphoribosyl pyrophosphate -> L-Glutamic acid + Pyrophosphate + 5-Phosphoribosylamine  (cytosol)
   Genes: 5471

434. Acetyl Coenzyme A Hydrolase
   Acetyl-CoA + H2O -> Acetic acid + CoA + Hydrogen Ion  (cytosol)
   Genes: 134526

435. Aspartoacylase
   N-Acetyl-L-Asparagine + H2O <-> Acetic acid + L-Asparagine  (cytosol)
   Genes: 91703

436. Acetyl Coenzyme A Synthetase
   Acetic acid + ATP + CoA -> Acetyl-CoA + AMP + Pyrophosphate  (cytosol)
   Genes: 55902 or 65985 or 55902

437. Hydroxymethylglutaryl Coenzyme A Synthase (Ir)
   Acetoacetyl-CoA + Acetyl-CoA + H2O -> CoA + Hydrogen Ion + 3-Hydroxy-3-methylglutaryl-CoA  (cytosol)
   Genes: 3157 or 3157

438. Acetyl Coenzyme A C-Acetyltransferase
   2 Acetyl-CoA <-> Acetoacetyl-CoA + CoA  (cytosol)
   Genes: (3030 and 3032) or 38

439. Enolase
   2-Phospho-D-glyceric acid <-> H2O + Phosphoenolpyruvic acid  (cytosol)
   Genes: 2023 or 2027 or 2027 or 2026

440. Triokinase
   ATP + Glyceraldehyde -> ADP + Glyceraldehyde 3-Phosphate + Hydrogen Ion  (cytosol)

441. Hexokinase
   D-Fructose + Inosine triphosphate -> Fructose 6-phosphate + Hydrogen Ion + IDP  (cytosol)
   Genes: 3098 or 3099 or 3101

442. Nucleoside-Diphosphate Kinase (ATP:IDP)
   ATP + IDP <-> ADP + Inosine triphosphate  (cytosol)
   Genes: (4831 and 4830) or (4830 and 4831)

443. Hexokinase
   Glucosamine + Inosine triphosphate -> Glucosamine 6-phosphate + Hydrogen Ion + IDP  (cytosol)
   Genes: 3098 or 3099 or 3101

444. N-Acetylgalactosamine Kinase (ITP)
   N-Acetylgalactosamine + Inosine triphosphate -> N-Acetyl-D-galactosamine 1-phosphate + Hydrogen Ion + IDP  (cytosol)